Cardiolipin Biosynthesis CL(18:2(9Z,12Z)/20:4(5Z,8Z,11Z,14Z)/20:3(11Z,14Z,17Z)/22:5(7Z,10Z,13Z,16Z,19Z)) (SMP0658256)

Organism: Rattus norvegicus
Category: Metabolite Pathway / Metabolic

Summary:
Cardiolipin (CL) is an important component of the inner mitochondrial membrane where it constitutes about 20% of the total lipid composition. It is essential for the optimal function of numerous enzymes that are involved in mitochondrial energy metabolism (Wikipedia). Cardiolipin biosynthesis occurs mainly in the mitochondria, but there also exists an alternative synthesis route for CDP-diacylglycerol that takes place in the endoplasmic reticulum. This second route may supplement this pathway. All membrane-localized enzymes are coloured dark green in the image. First, dihydroxyacetone phosphate (or glycerone phosphate) from glycolysis is used by the cytosolic enzyme glycerol-3-phosphate dehydrogenase [NAD(+)] to synthesize sn-glycerol 3-phosphate. Second, the mitochondrial outer membrane enzyme glycerol-3-phosphate acyltransferase esterifies an acyl-group to the sn-1 position of sn-glycerol 3-phosphate to form 1-acyl-sn-glycerol 3-phosphate (lysophosphatidic acid or LPA). Third, the enzyme 1-acyl-sn-glycerol-3-phosphate acyltransferase converts LPA into phosphatidic acid (PA or 1,2-diacyl-sn-glycerol 3-phosphate) by esterifying an acyl-group to the sn-2 position of the glycerol backbone. PA is then transferred to the inner mitochondrial membrane to continue cardiolipin synthesis. Fourth, magnesium-dependent phosphatidate cytidylyltransferase catalyzes the conversion of PA into CDP-diacylglycerol. Fifth, CDP-diacylglycerol--glycerol-3-phosphate 3-phosphatidyltransferase synthesizes phosphatidylglycerophosphate (PGP). Sixth, phosphatidylglycerophosphatase and protein-tyrosine phosphatase dephosphorylates PGP to form phosphatidylglycerol (PG). Last, cardiolipin synthase catalyzes the synthesis of cardiolipin by transferring a phosphatidyl group from a second CDP-diacylglycerol to PG. It requires a divalent metal cation cofactor.

References:
PMID 15057822, PMID 22673903, PMID 15489334, PMID 15632090